One subsystem of AGORA2 Campylobacter coli 86119, a genome-scale metabolic model of Campylobacter coli 86119, version 2.01: 4 reactions and 2 genes.

reaction | equation | compartment | EC | gene rule | PMID
Chloramphenicol Microbiota nitroreduction | Chloramphenicol + H+ + NADPH <=> H2O + NADP+ + Nitrosochloramphenicol | cytosol | - | 887289.3.659.peg or 887289.3.660.peg | -
Cytochrome Cbb3 oxidase (Ubiquinol), periplasmatic | 4 H+ [cytosol] + 0.5 O2 [cytosol] + Ubiquinol-8 [cytosol] => H2O [cytosol] + 4 H+ [periplasm] + Ubiquinone-8 [cytosol] | several | - | - | -
Clonazepam Microbiota nitroreduction | Clonazepam + 3 H+ + 3 NADPH <=> 7-Aminoclonazepam + 2 H2O + 3 NADP+ | cytosol | - | 887289.3.659.peg or 887289.3.660.peg | -
Nitrazepam Microbiota nitroreduction | 3 H+ + 3 NADPH + Nitrazepam, Benzalin, Neozepam <=> 7-Amino Nitrozepam + 2 H2O + 3 NADP+ | cytosol | - | 887289.3.659.peg or 887289.3.660.peg | -

Subsystem: Drug metabolism